AGORA2 Streptococcus pneumoniae 2009: Vitamin B12 metabolism
Organism: Streptococcus pneumoniae 2009
11 reactions and 1 gene.

- Adenosyl cobyrinate diamide + 4 ATP + 4 L-glutamine + 4 H2O => adenosyl-cobyric acid + 4 ADP + 4 L-glutamate + 4 H+ + 4 phosphate in the cytosol. adenosylcobyric acid synthase (glutamine-hydrolysing) (EC 6.3.5.10), encoded by 1239791.3.90.peg. MetaNetX MNXR81554.
- ATP + Cobinamide + H+ <=> Adenosyl cobinamide + triphosphate(5-) in the cytosol. Cobinamide adenyltransferase (EC 2.5.1.17), no gene assigned. MetaNetX MNXR81868.
- Adenosyl cobinamide + ATP => Adenosyl cobinamide phosphate + ADP + H+ in the cytosol. Adenosyl cobinamide kinase (EC 2.7.1.156), no gene assigned. MetaNetX MNXR81559.
- Adenosyl cobinamide phosphate + GTP + H+ => Adenosine-GDP-cobinamide + Diphosphate in the cytosol. Adenosyl cobinamide phosphate guanyltransferase (EC 2.7.1.156), no gene assigned. MetaNetX MNXR356.
- Adenosine-GDP-cobinamide + N1-(alpha-D-ribosyl)-5,6-dimethylbenzimidazole => Adenosylcobalamin + GMP + H+ in the cytosol. Adenosylcobalamin 5-phosphate synthase (EC 3.1.3.73), no gene assigned. MetaNetX MNXR81563.
- 2 S-Adenosyl-L-methionine + Coproporphyrinogen III => 2 CO2 + 2 5-Deoxyadenosine + 2 L-methionine + Protoporphyrinogen IX in the cytosol. Oxygen Independent coproporphyrinogen-III oxidase (EC 1.3.99.22), no gene assigned. MetaNetX MNXR1273.
- 3 Fumarate + Protoporphyrinogen IX => Protoporphyrin + 3 Succinate in the cytosol. protoporphyrinogen oxidase (anaerobic) (EC 1.3.3.4), no gene assigned. MetaNetX MNXR69778.
- N1-(5-Phospho-alpha-D-ribosyl)-5,6-dimethylbenzimidazole + H2O => phosphate + N1-(alpha-D-ribosyl)-5,6-dimethylbenzimidazole in the cytosol. alpha-ribazole 5-phosphate phosphatase (EC 3.1.3.-), no gene assigned. MetaNetX MNXR4671.
- 2 S-Adenosyl-L-methionine + Uroporphyrinogen III => 2 S-Adenosyl-L-homocysteine + dihydrosirohydrochlorin + H+ in the cytosol. uroporphyrinogen methyltransferase (EC 2.1.1.107), no gene assigned. MetaNetX MNXR5286.
- dihydrosirohydrochlorin + NAD+ => H+ + NADH + sirohydrochlorin in the cytosol. sirohydrochlorin dehydrogenase (NAD) (EC 1.3.1.76, 2.1.1.107), no gene assigned. MetaNetX MNXR69898.
- Fe2+ + sirohydrochlorin => 3 H+ + Siroheme in the cytosol. sirohydrochlorin ferrochelatase (EC 2.1.1.107, 1.3.1.76, 4.99.1.4), no gene assigned. MetaNetX MNXR69900.